Lachnobacterium_bovis_NK4B19_[LacbovNK4B19_FD]-draft (thh32/MiMiC2): palmitate biosynthesis I (type I fatty acid synthase)
Organism: Lachnobacterium bovis NK4B19
16 reactions and 4 genes.

reaction | equation | compartment | EC | gene rule | PMID
rxn05336_c0: (3R)-3-Hydroxypalmitoyl-[acyl-carrier-protein]:NADP+ oxidoreductase | NADP + R-3-hydroxypalmitoyl-acyl-carrierprotein- ⇌ H+ + NADPH + 3-oxohexadecanoyl-acp | cytosol | 1.1.1.100 | scaffold00025_18682_19395 | -
rxn05337_c0: (3R)-3-Hydroxyhexanoyl-[acyl-carrier-protein]:NADP+ oxidoreductase | NADP + D-3-Hydroxyhexanoyl-[acp] ⇌ H+ + NADPH + 3-Oxohexanoyl-[acp] | cytosol | 1.1.1.100 | scaffold00025_18682_19395 | -
rxn05339_c0: (3R)-3-Hydroxybutanoyl-[acyl-carrier protein]:NADP+ oxidoreductase | NADP + (R)-3-Hydroxybutanoyl-[acyl-carrier protein] ⇌ H+ + NADPH + Acetoacetyl-ACP | cytosol | 1.1.1.100 | scaffold00025_18682_19395 | -
rxn05340_c0: (3R)-3-Hydroxydodecanoyl-[acyl-carrier-protein]:NADP+ oxidoreductase | NADP + D-3-Hydroxydodecanoyl-[acp] ⇌ H+ + NADPH + 3-oxododecanoyl-acp | cytosol | 1.1.1.100 | scaffold00025_18682_19395 | -
rxn05341_c0: (3R)-3-Hydroxyoctanoyl-[acyl-carrier-protein]:NADP+ oxidoreductase | NADP + (R)-3-Hydroxyoctanoyl-[acyl-carrier protein] ⇌ H+ + NADPH + 3-oxooctanoyl-acp | cytosol | 1.1.1.100 | scaffold00025_18682_19395 | -
rxn05342_c0: (3R)-3-Hydroxytetradecanoyl-[acyl-carrier-protein]:NADP+ oxidoreductase | NADP + HMA ⇌ H+ + NADPH + 3-oxotetradecanoyl-acp | cytosol | 1.1.1.100 | scaffold00025_18682_19395 | -
rxn05338_c0: (3R)-3-Hydroxydecanoyl-[acyl-carrier-protein]:NADP+ oxidoreductase | H+ + NADPH + 3-oxodecanoyl-acp → NADP + (R)-3-Hydroxydecanoyl-[acyl-carrier protein] | cytosol | 1.1.1.100 | scaffold00025_18682_19395 | -
rxn05343_c0: Octanoyl-[acyl-carrier protein]:malonyl-[acyl-carrier-protein] C-acyltransferase (decarboxylating) | H+ + Octanoyl-ACP + Malonyl-acyl-carrierprotein- → CO2 + 3-oxodecanoyl-acp + ACP | cytosol | 2.3.1.179, 2.3.1.41 | scaffold00025_19443_20684 or scaffold00025_14678_15601 | -
rxn05349_c0: acetyl-CoA:[acyl-carrier-protein] S-acetyltransferase | Acetyl-CoA + ACP ⇌ CoA + Acetyl-ACP | cytosol | 2.3.1.180 | scaffold00025_14678_15601 | -
rxn05347_c0: Acyl-[acyl-carrier-protein]:malonyl-[acyl-carrier-protein] C-acyltransferase (decarboxylating) | H+ + Malonyl-acyl-carrierprotein- + Acetyl-ACP → CO2 + Acetoacetyl-ACP + ACP | cytosol | 2.3.1.179, 2.3.1.41 | scaffold00025_19443_20684 or scaffold00025_14678_15601 | -
rxn05465_c0: Malonyl-CoA:[acyl-carrier-protein] S-malonyltransferase | Malonyl-CoA + ACP → CoA + Malonyl-acyl-carrierprotein- | cytosol | 2.3.1.39 | scaffold00025_17712_18596 | -
rxn05344_c0: Tetradecanoyl-[acyl-carrier protein]:malonyl-[acyl-carrier-protein] C-acyltransferase (decarboxylating) | H+ + Malonyl-acyl-carrierprotein- + Myristoyl-ACP → CO2 + 3-oxohexadecanoyl-acp + ACP | cytosol | 2.3.1.179, 2.3.1.41 | scaffold00025_19443_20684 or scaffold00025_14678_15601 | -
rxn05345_c0: dodecanoyl-[acyl-carrier-protein]:malonyl-[acyl-carrier-protein] C-acyltransferase (decarboxylating) | H+ + Malonyl-acyl-carrierprotein- + Dodecanoyl-ACP → CO2 + 3-oxotetradecanoyl-acp + ACP | cytosol | 2.3.1.179, 2.3.1.41 | scaffold00025_19443_20684 or scaffold00025_14678_15601 | -
rxn05346_c0: butyryl-[acyl-carrier protein]:malonyl-[acyl-carrier-protein] C-acyltransferase (decarboxylating) | H+ + Malonyl-acyl-carrierprotein- + Butyryl-ACP → CO2 + 3-Oxohexanoyl-[acp] + ACP | cytosol | 2.3.1.179, 2.3.1.41 | scaffold00025_19443_20684 or scaffold00025_14678_15601 | -
rxn05348_c0: Decanoyl-[acyl-carrier protein]:malonyl-[acyl-carrier-protein] C-acyltransferase (decarboxylating) | H+ + Malonyl-acyl-carrierprotein- + Decanoyl-ACP → CO2 + 3-oxododecanoyl-acp + ACP | cytosol | 2.3.1.179, 2.3.1.41 | scaffold00025_19443_20684 or scaffold00025_14678_15601 | -
rxn05350_c0: hexanoyl-[acyl-carrier protein]:malonyl-[acyl-carrier-protein] C-acyltransferase (decarboxylating) | H+ + Malonyl-acyl-carrierprotein- + Hexanoyl-ACP → CO2 + 3-oxooctanoyl-acp + ACP | cytosol | 2.3.1.179, 2.3.1.41 | scaffold00025_19443_20684 or scaffold00025_14678_15601 | -